Pyrimidine synthesis in Lactobacillus delbrueckii subsp bulgaricus ND02
Subsystem of AGORA2 Lactobacillus delbrueckii subsp bulgaricus ND02, a genome-scale metabolic model of Lactobacillus delbrueckii subsp bulgaricus ND02, version 2.01. It holds 22 reactions and 21 genes.
Reactions are grouped by the subsystem they have in other AGORA2 strains.

- 2 ATP + L-glutamine + H2O + Bicarbonate → 2 ADP + Carbamoyl phosphate + L-glutamate + 2 H+ + phosphate in the cytoplasm. Carbamoyl-Phosphate Synthase (Glutamine-Hydrolysing) (EC 6.3.5.5), encoded by 767455.3.1016_1.peg or 767455.3.1017_4.peg or 767455.3.416_1.peg or 767455.3.921_4.peg or 767455.3.922_1.peg. Rhea 18636; KEGG R00575; MetaNetX MNXR96485.
- L-aspartate + Carbamoyl phosphate → N-Carbamoyl-L-aspartate + H+ + phosphate in the cytoplasm. aspartate carbamoyltransferase (EC 2.1.3.2), encoded by 767455.3.937_5.peg. Rhea 20016; KEGG R01397; MetaNetX MNXR96080.
- (S)-dihydroorotate + H2O ⇌ N-Carbamoyl-L-aspartate + H+ in the cytoplasm. Dihydroorotase (EC 3.5.2.3), encoded by 767455.3.938_6.peg. Rhea 24299; KEGG R01993; MetaNetX MNXR97428.
- ATP + L-glutamine + H2O + UTP → ADP + CTP + L-glutamate + 2 H+ + phosphate in the cytoplasm. CTP Synthase (Glutamine) (EC 6.3.4.2), encoded by 767455.3.297_19.peg. Rhea 26429; KEGG R00573; MetaNetX MNXR96945.
- (S)-dihydroorotate + Fumarate → Orotate + Succinate in the cytoplasm. Fumarate dependent DHORD (EC 1.3.98.1), encoded by 767455.3.1482_9.peg.
- Orotate + 5-Phospho-alpha-D-ribose 1-diphosphate → Orotidine 5-phosphate + Diphosphate in the cytoplasm. Orotidine-5-phosphate pyrophosphate phosphoribosyltransferase (EC 2.4.2.10), encoded by 767455.3.1485_13.peg. MetaNetX MNXR69599.
- H+ + Orotidine 5-phosphate → CO2 + UMP in the cytoplasm. Orotidine-5-Phosphate Decarboxylase (EC 4.1.1.23), encoded by 767455.3.1484_14.peg. Rhea 11599; KEGG R00965; MetaNetX MNXR102190.
- ATP + Uridine → ADP + H+ + UMP in the cytoplasm. Uridine Kinase (ATP:Uridine) (EC 2.7.1.213, 2.7.1.48), encoded by LDBND_RS02260 or LDBND_RS02255 or WP_002878025.1 or WP_002878021.1. KEGG R00964; MetaNetX MNXR105162.
- Cytidine + dCTP → CMP + dCDP + H+ in the cytoplasm. cytidine kinase (dCTP:Cytidine) (EC 2.7.1.48), encoded by LDBND_RS02260 or LDBND_RS02255. MetaNetX MNXR73903.
- Cytidine + dUTP → CMP + dUDP + H+ in the cytoplasm. cytidine kinase (dUTP:Cytidine) (EC 2.7.1.48), encoded by LDBND_RS02255 or LDBND_RS02260. MetaNetX MNXR73904.
- Cytidine + dATP → CMP + dADP + H+ in the cytoplasm. cytidine kinase (dATP:Cytidine) (EC 2.7.1.48), encoded by LDBND_RS02260 or LDBND_RS02255. MetaNetX MNXR59265.
- Cytidine + dGTP → CMP + dGDP + H+ in the cytoplasm. cytidine kinase (dGTP:Cytidine) (EC 2.7.1.48), encoded by LDBND_RS02255 or LDBND_RS02260. MetaNetX MNXR73843.
- Cytidine + dTTP → CMP + dTDP + H+ in the cytoplasm. cytidine kinase (dTTP:Cytidine) (EC 2.7.1.48), encoded by LDBND_RS02260 or LDBND_RS02255. MetaNetX MNXR73844.
- GTP + Uridine → GDP + H+ + UMP in the cytoplasm. uridine kinase (GTP:Uridine) (EC 2.7.1.48), encoded by LDBND_RS02255 or LDBND_RS02260 or WP_002878021.1 or WP_002878025.1. KEGG R00968; MetaNetX MNXR105163.
- ITP(3-) + Uridine → H+ + IDP(3-) + UMP in the cytoplasm. uridine kinase (ITP:Uridine) (EC 2.7.1.48), encoded by LDBND_RS02255 or LDBND_RS02260 or WP_002878021.1 or WP_002878025.1. KEGG R00970; MetaNetX MNXR105164.
- Uridine + UTP → H+ + UDP + UMP in the cytoplasm. uridine kinase (UTP:Uridine) (EC 2.7.1.48), encoded by LDBND_RS02260 or LDBND_RS02255. MetaNetX MNXR73712.
- dCTP + Uridine → dCDP + H+ + UMP in the cytoplasm. uridine kinase (dCTP:Uridine) (EC 2.7.1.48), encoded by LDBND_RS02255 or LDBND_RS02260. MetaNetX MNXR73895.
- dUTP + Uridine → dUDP + H+ + UMP in the cytoplasm. uridine kinase (dUTP:Uridine) (EC 2.7.1.48), encoded by LDBND_RS02255 or LDBND_RS02260. MetaNetX MNXR73896.
- dATP + Uridine → dADP + H+ + UMP in the cytoplasm. uridine kinase (dATP:Uridine) (EC 2.7.1.48), encoded by LDBND_RS02255 or LDBND_RS02260. MetaNetX MNXR59266.
- dGTP + Uridine → dGDP + H+ + UMP in the cytoplasm. uridine kinase (dGTP:Uridine) (EC 2.7.1.48), encoded by LDBND_RS02255 or LDBND_RS02260. MetaNetX MNXR73814.
- dTTP + Uridine → dTDP + H+ + UMP in the cytoplasm. uridine kinase (dTTP:Uridine) (EC 2.7.1.48), encoded by LDBND_RS02260 or LDBND_RS02255. MetaNetX MNXR73845.
- alpha-D-Ribose 5-phosphate + uracil ⇌ H2O + Pseudouridine 5-phosphate in the cytoplasm. yUMP synthetase (EC 4.2.1.70), encoded by (LDBND_RS01815 and LDBND_RS06395) or (unknown gene and LDBND_RS04620 and (WP_002877577.1 or LDBND_RS03815) and unknown gene and LDBND_RS03270 and unknown gene). MetaNetX MNXR70083.